One subsystem of Phenylobacterium-zucineum (paromita98/RECONSTRUCTION-OF-GENOME-SCALE-METABOLIC-MODEL), a genome-scale metabolic model of Phenylobacterium zucineum: 34 reactions and 1 gene.

- H+ + NADH + Glycerone-phosphate => NAD + Glycerol-3-phosphate in the cytosol. sn-Glycerol-3-phosphate:NAD+ 2-oxidoreductase (EC 1.1.1.94), encoded by NC_011144_1_3856386_3857354. KEGG R00842; MetaNetX MNXR99876.
- H+ + NADPH + Glycerone-phosphate => NADP + Glycerol-3-phosphate in the cytosol. sn-Glycerol-3-phosphate:NADP+ 2-oxidoreductase (EC 1.1.1.94), encoded by NC_011144_1_3856386_3857354. KEGG R00844; MetaNetX MNXR99877.
- Acyl-CoA + 2-Acyl-sn-glycerol 3-phosphate => H+ + CoA + 1,2-diacyl-sn-glycerol 3-phosphate in the cytosol. Acyl-CoA:2-acyl-sn-glycerol-3-phosphate O-acyltransferase (EC 2.3.1.51), no gene assigned. KEGG R02242; MetaNetX MNXR107401.
- CTP + 1,2-diacyl-sn-glycerol 3-phosphate <=> H+ + PPi + CDP-diacylglycerol in the cytosol. CTP:phosphatidate cytidyltransferase (EC 2.7.7.41), no gene assigned. KEGG R01799; MetaNetX MNXR107177.
- H+ + Dodecanoyl-ACP + 1-dodecanoyl-sn-glycerol 3-phosphate => ACP + 1,2-didodecanoyl-sn-glycerol 3-phosphate in the cytosol. 1-tetradecanoyl-sn-glycerol 3-phosphate O-acyltransferase (n-C12:0) (EC 2.3.1.51), no gene assigned.
- H+ + Myristoyl-ACP + 1-tetradecanoyl-sn-glycerol 3-phosphate <=> ACP + 1,2-ditetradecanoyl-sn-glycerol 3-phosphate in the cytosol. 1-tetradecanoyl-sn-glycerol 3-phosphate O-acyltransferase (n-C14:0) (EC 2.3.1.51), no gene assigned. MetaNetX MNXR120588.
- CTP + 1,2-ditetradecanoyl-sn-glycerol 3-phosphate => H+ + PPi + CDP-1,2-ditetradecanoylglycerol in the cytosol. CDP-diacylglycerol synthetase (n-C14:0) (EC 2.7.7.41), no gene assigned.
- CTP + 1,2-didodecanoyl-sn-glycerol 3-phosphate => H+ + PPi + CDP-1,2-didodecanoylglycerol in the cytosol. CDP-diacylglycerol synthetase (n-C12:0) (EC 2.7.7.41), no gene assigned.
- Tetradecenoyl-ACP + 1-tetradec-7-enoyl-sn-glycerol 3-phosphate => ACP + 1,2-ditetradec-7-enoyl-sn-glycerol 3-phosphate in the cytosol. 1-tetradec-7-enoyl-sn-glycerol 3-phosphate O-acyltransferase (n-C14:1) (EC 2.3.1.51), no gene assigned.
- CTP + 1,2-ditetradec-7-enoyl-sn-glycerol 3-phosphate => H+ + PPi + CDP-1,2-ditetradec-7-enoylglycerol in the cytosol. CDP-diacylglycerol synthetase (n-C14:1) (EC 2.7.7.41), no gene assigned.
- Palmitoyl-ACP + 1-hexadecanoyl-sn-glycerol 3-phosphate => ACP + 1,2-dihexadecanoyl-sn-glycerol 3-phosphate in the cytosol. 1-hexadecanoyl-sn-glycerol 3-phosphate O-acyltransferase (n-C16:0) (EC 2.3.1.51), no gene assigned.
- CTP + 1,2-dihexadecanoyl-sn-glycerol 3-phosphate => H+ + PPi + CDP-1,2-dihexadecanoylglycerol in the cytosol. CDP-diacylglycerol synthetase (n-C16:0) (EC 2.7.7.41), no gene assigned.
- Hexadecenoyl-ACP + 1-hexadec-9-enoyl-sn-glycerol 3-phosphate => ACP + 1,2-dihexadec-9-enoyl-sn-glycerol 3-phosphate in the cytosol. 1-hexadec-7-enoyl-sn-glycerol 3-phosphate O-acyltransferase (n-C16:1) (EC 2.3.1.51), no gene assigned.
- CTP + 1,2-dihexadec-9-enoyl-sn-glycerol 3-phosphate => H+ + PPi + CDP-1,2-dihexadec-9-enoylglycerol in the cytosol. CDP-diacylglycerol synthetase (n-C16:1) (EC 2.7.7.41), no gene assigned.
- H+ + Octadecanoyl-ACP + 1-octadecanoyl-sn-glycerol 3-phosphate => ACP + 1,2-dioctadecanoyl-sn-glycerol 3-phosphate in the cytosol. 1-octadecanoyl-sn-glycerol 3-phosphate O-acyltransferase (n-C18:0) (EC 2.3.1.51), no gene assigned.
- CTP + 1,2-dioctadecanoyl-sn-glycerol 3-phosphate => H+ + PPi + CDP-1,2-dioctadecanoylglycerol in the cytosol. CDP-diacylglycerol synthetase (n-C18:0) (EC 2.7.7.41), no gene assigned.
- Octadecenoyl-ACP + 1-octadec-11-enoyl-sn-glycerol 3-phosphate => ACP + 1,2-dioctadec-11-enoyl-sn-glycerol 3-phosphate in the cytosol. 1-octadec-7-enoyl-sn-glycerol 3-phosphate O-acyltransferase (n-C18:1) (EC 2.3.1.51), no gene assigned.
- CTP + 1,2-dioctadec-11-enoyl-sn-glycerol 3-phosphate => H+ + PPi + CDP-1,2-dioctadec-11-enoylglycerol in the cytosol. CDP-diacylglycerol synthetase (n-C18:1) (EC 2.7.7.41), no gene assigned.
- Palmitoyl-CoA + 1-hexadecanoyl-sn-glycerol 3-phosphate => CoA + 1,2-dihexadecanoyl-sn-glycerol 3-phosphate in the cytosol. palmitoyl-1-acylglycerol-3-phosphate O-acyltransferase (EC 2.3.1.51), no gene assigned.
- H+ + Myristoyl-CoA + 1-tetradecanoyl-sn-glycerol 3-phosphate => CoA + 1,2-ditetradecanoyl-sn-glycerol 3-phosphate in the cytosol. myristoyl-1-acylglycerol-3-phosphate O-acyltransferase (EC 2.3.1.51), no gene assigned. MetaNetX MNXR120587.
- H+ + strcoa + 1-octadecanoyl-sn-glycerol 3-phosphate => CoA + 1,2-dioctadecanoyl-sn-glycerol 3-phosphate in the cytosol. stearoyl-1-acylglycerol-3-phosphate O-acyltransferase (EC 2.3.1.51), no gene assigned.
- fa11coa + 1-isoheptadecanoyl-sn-glycerol 3-phosphate => H+ + CoA + 1,2-diisoheptadecanoyl-sn-glycerol 3-phosphate in the cytosol. isoheptadecanoyl-1-acylglycerol-3-phosphate O-acyltransferase (EC 2.3.1.51), no gene assigned.
- CTP + 1,2-diisoheptadecanoyl-sn-glycerol 3-phosphate <=> H+ + PPi + CDP-1,2-diisoheptadecanoylglycerol in the cytosol. isoheptadecanoyl-phosphatidate cytidylyltransferase (EC 2.7.7.41), no gene assigned.
- fa12coa + 1-anteisoheptadecanoyl-sn-glycerol 3-phosphate => H+ + CoA + 1,2-dianteisoheptadecanoyl-sn-glycerol 3-phosphate in the cytosol. anteisoheptadecanoyl-1-acylglycerol-3-phosphate O-acyltransferase (EC 2.3.1.51), no gene assigned.
- CTP + 1,2-dianteisoheptadecanoyl-sn-glycerol 3-phosphate <=> H+ + PPi + CDP-1,2-dianteisoheptadecanoylglycerol in the cytosol. anteisoheptadecanoyl-phosphatidate cytidylyltransferase (EC 2.7.7.41), no gene assigned.
- fa1coa + 1-isotetradecanoyl-sn-glycerol 3-phosphate => H+ + CoA + 1,2-diisotetradecanoyl-sn-glycerol 3-phosphate in the cytosol. isotetradecanoyl-1-acylglycerol-3-phosphate O-acyltransferase (EC 2.3.1.51), no gene assigned.
- CTP + 1,2-diisotetradecanoyl-sn-glycerol 3-phosphate <=> H+ + PPi + CDP-1,2-diisotetradecanoylglycerol in the cytosol. isotetradecanoyl-phosphatidate cytidylyltransferase (EC 2.7.7.41), no gene assigned.
- fa3coa + 1-isopentadecanoyl-sn-glycerol 3-phosphate => H+ + CoA + 1,2-diisopentadecanoyl-sn-glycerol 3-phosphate in the cytosol. isopentadecanoyl-1-acylglycerol-3-phosphate O-acyltransferase (EC 2.3.1.51), no gene assigned.
- CTP + 1,2-diisopentadecanoyl-sn-glycerol 3-phosphate <=> H+ + PPi + CDP-1,2-diisopentadecanoylglycerol in the cytosol. isopentadecanoyl-phosphatidate cytidylyltransferase (EC 2.7.7.41), no gene assigned.
- fa4coa + 1-anteisopentadecanoyl-sn-glycerol 3-phosphate => H+ + CoA + 1,2-dianteisopentadecanoyl-sn-glycerol 3-phosphate in the cytosol. anteisopentadecanoyl-1-acylglycerol-3-phosphate O-acyltransferase (EC 2.3.1.51), no gene assigned.
- CTP + 1,2-dianteisopentadecanoyl-sn-glycerol 3-phosphate <=> H+ + PPi + CDP-1,2-dianteisopentadecanoylglycerol in the cytosol. anteisopentadecanoyl-phosphatidate cytidylyltransferase (EC 2.7.7.41), no gene assigned.
- fa6coa + 1-isohexadecanoyl-sn-glycerol 3-phosphate => H+ + CoA + 1,2-diisohexadecanoyl-sn-glycerol 3-phosphate in the cytosol. isohexadecanoyl-1-acylglycerol-3-phosphate O-acyltransferase (EC 2.3.1.51), no gene assigned.
- CTP + 1,2-diisohexadecanoyl-sn-glycerol 3-phosphate <=> H+ + PPi + CDP-1,2-diisohexadecanoylglycerol in the cytosol. isohexadecanoyl-phosphatidate cytidylyltransferase (EC 2.7.7.41), no gene assigned.
- CTP + 2-O-(3’-hydroxy)geranyl-3-O-geranyl-sn-glycerol => PPi + CDP-2-O-(3’-hydroxy)geranyl-3-O-geranyl-sn-glycerol in the cytosol. CDP-2-O-(3'-hydroxy)geranyl-3-O-geranyl-sn-glycerol synthase (EC 2.7.7.41), no gene assigned.

Subsystem: CDP-diacylglycerol biosynthesis II